One subsystem of output_orthofinder_from_sf301 (PaulineGHG/aucomana), a genome-scale metabolic model of an organism or community that the file does not name: 10 reactions and 7 genes.

1. ATP phosphoribosyltransferase
   1-(5-phospho-β-D-ribosyl)-ATP + diphosphate <-> ATP + 5-phospho-α-D-ribose 1-diphosphate  (cytosol)
   Genes: c2546

2. histidinol-phosphate aminotransferase
   L-histidinol phosphate + 2-oxoglutarate <-> 3-(imidazol-4-yl)-2-oxopropyl phosphate + L-glutamate  (cytosol)
   Genes: c2548

3. imidazole glycerol phosphate dehydratase and histidinol-phosphate phosphatase
   L-histidinol phosphate + H2O -> histidinol + phosphate  (cytosol)
   Genes: c2549

4. oxidoreductase for L-histidinal:NAD+ and L-histidinol:NAD+
   histidinol + NAD+ <-> H+ + histidinal + NADH  (cytosol)
   Genes: c2547

5. oxidoreductase for L-histidinal:NAD+ and L-histidinol:NAD+
   histidinal + H2O + NAD+ -> 2 H+ + L-histidine + NADH  (cytosol)
   Genes: c2547

6. phosphoribosyl-amp cyclohydrolase; phosphoribosyl-ATP pyrophosphatase
   1-(5-phospho-β-D-ribosyl)-ATP + H2O -> 1-(5-phospho-β-D-ribosyl)-AMP + diphosphate + H+  (cytosol)
   Genes: c2553

7. phosphoribosyl-amp cyclohydrolase; phosphoribosyl-ATP pyrophosphatase
   1-(5-phospho-β-D-ribosyl)-AMP + H2O -> 1-(5-phospho-β-D-ribosyl)-5-[(5-phosphoribosylamino)methylideneamino]imidazole-4-carboxamide  (cytosol)
   Genes: c2553

8. N-(5-phospho-L-ribosyl-formimino)-5-amino-1-(5- phosphoribosyl)-4-imidazolecarboxamide isomerase
   1-(5-phospho-β-D-ribosyl)-5-[(5-phosphoribosylamino)methylideneamino]imidazole-4-carboxamide -> phosphoribulosylformimino-AICAR-phosphate  (cytosol)
   Genes: c2551

9. imidazole glycerol phosphate synthase subunit in heterodimer with HisH, imidazole glycerol phsphate synthase holoenzyme
   phosphoribulosylformimino-AICAR-phosphate + L-glutamine -> H+ + L-glutamate + D-erythro-1-(imidazol-4-yl)-glycerol 3-phosphate + 5-amino-1-(5-phospho-D-ribosyl)imidazole-4-carboxamide  (cytosol)
   Genes: c2552

10. imidazole glycerol phosphate dehydratase and histidinol-phosphate phosphatase
   D-erythro-1-(imidazol-4-yl)-glycerol 3-phosphate -> H2O + 3-(imidazol-4-yl)-2-oxopropyl phosphate  (cytosol)
   Genes: c2549

Genes: c2546, c2552, c2547, c2548, c2553, c2549, c2551

Subsystem: L-histidine biosynthesis